Secondary transporters in an organism or community that the file does not name
Subsystem of SRR9274944.asm1 (Gibbons-Lab/2021_microbiome_course_data), a genome-scale metabolic model of an organism or community that the file does not name. It holds 6 reactions and 4 genes.
The model file names no subsystems; reactions are grouped by the subsystem or pathway that their identifiers have in BiGG, VMH, KEGG or MetaCyc, so a group may be only a fragment of its pathway.

- Cellobiose [extracellular space] + H+ [extracellular space] → Cellobiose [cytosol] + H+ [cytosol]. CELBt2, encoded by k141_27_3.
- Beta D-Galactose [extracellular space] + H+ [extracellular space] → Beta D-Galactose [cytosol] + H+ [cytosol]. GALt2_3, encoded by k141_27_3.
- Alpha D-glucose [extracellular space] + H+ [extracellular space] → Alpha D-glucose [cytosol] + H+ [cytosol]. GLCAt2, encoded by k141_27_3.
- H+ [extracellular space] + Sodium [extracellular space] → H+ [cytosol] + Sodium [cytosol]. NAt6, encoded by k141_16_35.
- H+ [extracellular space] + D-Sorbitol [extracellular space] → H+ [cytosol] + D-Sorbitol [cytosol]. D sorbitol transport in via proton symport, encoded by k141_27_11 or k141_27_3.
- Uracil [extracellular space] + Xanthine [extracellular space] → Uracil [cytosol] + Xanthine [cytosol]. XANt3, encoded by k141_10_108.